Butanoate metabolism in Limosilactobacillus reuteri subsp. rodentium
Subsystem of Lactobacillus reuteri 100-23 (Tjmoutinho/Lactobacillus), a genome-scale metabolic model of Limosilactobacillus reuteri subsp. rodentium. It holds 3 reactions and 2 genes.
The model file names no subsystems; reactions are grouped by the subsystem or pathway that their identifiers have in BiGG, VMH, KEGG or MetaCyc, so a group may be only a fragment of its pathway.

1. (R,R)-Butane-2,3-diol:NAD+ oxidoreductase (rxn02112_c), EC 1.1.1.4
   NAD + BDOH <-> NADH + H+ + ACTN  (cytosol)
   Genes: 349123_._13_._peg_._1381

2. (R)-Acetoin racemase (rxn02115_c), EC 5.1.2.4
   ACTN <-> (S)-Acetoin  (cytosol)
   Genes: 349123_._13_._peg_._958

3. Acetoin:NAD+ oxidoreductase (rxn01685_c), EC 1.1.1.-, 1.1.1.304, 1.1.1.5
   NAD + ACTN <-> NADH + H+ + DTYL  (cytosol)
   Genes: 349123_._13_._peg_._1381